One subsystem of AGORA 1.03 Bifidobacterium longum DJO10A, a genome-scale metabolic model of Bifidobacterium longum DJO10A: 10 reactions and 10 genes.

1. 3-deoxy-D-arabino-heptulosonate 7-phosphate synthetase, EC 2.5.1.54
   D-Erythrose 4-phosphate + Water + Phosphoenolpyruvate → 2-Dehydro-3-deoxy-D-arabino-heptonate 7-phosphate + hydrogenphosphate  (cytosol)
   Genes: 6666666.58915.peg.1116 or 6666666.58915.peg.1118

2. 3-dehydroquinate synthase, EC 4.2.3.4
   2-Dehydro-3-deoxy-D-arabino-heptonate 7-phosphate → 3-Dehydroquinate + hydrogenphosphate  (cytosol)
   Genes: 6666666.58915.peg.645

3. 3-dehydroquinate dehydratase, irreversible, EC 4.2.1.10
   3-Dehydroquinate → 3-Dehydroshikimate + Water  (cytosol)
   Genes: 6666666.58915.peg.644

4. shikimate dehydrogenase, EC 1.1.1.25, 1.1.1.282
   3-Dehydroshikimate + proton + Nicotinamide adenine dinucleotide phosphate - reduced ⇌ Nicotinamide adenine dinucleotide phosphate + Shikimate  (cytosol)
   Genes: 6666666.58915.peg.456

5. shikimate kinase, EC 2.7.1.71
   ATP + Shikimate → ADP + proton + Shikimate 5-phosphate  (cytosol)
   Genes: 6666666.58915.peg.645

6. 3-phosphoshikimate 1-carboxyvinyltransferase, EC 2.5.1.19
   Phosphoenolpyruvate + Shikimate 5-phosphate ⇌ 5-O-(1-Carboxyvinyl)-3-phosphoshikimate + hydrogenphosphate  (cytosol)
   Genes: 6666666.58915.peg.760

7. chorismate synthase, EC 4.2.3.5
   5-O-(1-Carboxyvinyl)-3-phosphoshikimate → chorismate + hydrogenphosphate  (cytosol)
   Genes: 6666666.58915.peg.646

8. L-arogenate:2-oxoglutarate aminotransferase
   L-Arogenate + Oxaloacetate ⇌ L-aspartate(1-) + Prephenate  (cytosol)
   Genes: 6666666.58915.peg.550

9. prephenate dehydratase, EC 4.2.1.51, 4.2.1.91
   proton + Prephenate → carbon dioxide + Water + keto-phenylpyruvate  (cytosol)
   Genes: 6666666.58915.peg.276

10. Phenylalanine Transaminase, EC 2.6.1.1, 2.6.1.5, 2.6.1.57
   2-Oxoglutarate + L-phenylalanine ⇌ L-glutamate(1-) + keto-phenylpyruvate  (cytosol)
   Genes: 205913.11.peg.552

Subsystem: Phenylalanine metabolism